Biosynthesis of unsaturated fatty acids in Synechococcus sp. (strain JA-3-3Ab)
Subsystem of Path2Models BMID000000140796, a genome-scale metabolic model of Synechococcus sp. (strain JA-3-3Ab). It holds 8 reactions and 8 genes.
The model assigns no subsystems; reactions are grouped by the KEGG pathway of their KEGG reaction, so a group may be only a fragment of its pathway. Arrows are two-way because the pipeline did not curate directions.

- H(+) + NADH(2-) + (2E)-Octadecenoyl-[acp] <-> Octadecanoyl-[acyl-carrier protein] + NAD(+) in the intracellular. R07765 (EC 1.3.1.93), encoded by CYA_1682. KEGG R07765.
- Oleoyl-[acyl-carrier protein] + 2 H2O + an oxidized electron acceptor <-> Octadecanoyl-[acyl-carrier protein] + AH2 + dioxygen in the intracellular. Acyl-[acyl-carrier-protein],hydrogen-donor:oxygen oxidoreductase (EC 1.14.19.2), encoded by CYA_2349. KEGG R03370.
- 2 H(+) + 2 ferrocytochrome b5 + stearoyl-CoA(4-) + dioxygen <-> 2 ferricytochrome b5 + 2 H2O + oleoyl-CoA(4-) in the intracellular. steroyl-CoA,hydrogen-donor:oxygen oxidoreductase (EC 1.14.19.1), encoded by CYA_2349 or MetaCyc_GHFX_1923_MONOMER or MetaCyc_GHFX_2341_MONOMER. KEGG R02222.
- H2O + (2E)-Octadecenoyl-[acp] <-> 3-Hydroxyoctadecanoyl-[acp] in the intracellular. R07764 (EC 4.2.1.134), encoded by CYA_1957. KEGG R07764.
- H(+) + 3-Oxostearoyl-[acp] + NADPH <-> 3-Hydroxyoctadecanoyl-[acp] + NADP(+) in the intracellular. R07763 (EC 1.1.1.100), encoded by CYA_2483. KEGG R07763.
- H(+) + 3-oxooctadecanoyl-CoA(4-) + NADPH <-> 3-hydroxyoctadecanoyl-CoA(4-) + NADP(+) in the intracellular. R07759 (EC 1.1.1.-, 1.1.1.211, 1.1.1.330), encoded by CYA_2483. KEGG R07759.
- CO(2) + 3-Oxostearoyl-[acp] + holo-[acyl-carrier protein] <-> carboxyacetyl-[acyl-carrier protein] + palmitoyl-[acyl-carrier protein] in the intracellular. R07762 (EC 2.3.1.179, 2.3.1.199, 2.3.1.41), encoded by CYA_2873. KEGG R07762.
- H2O + palmitoyl-CoA <-> H(+) + palmitate + CoA in the intracellular. Palmitoyl-CoA hydrolase (EC 3.1.2.2, 3.1.2.22), encoded by CYA_0133. KEGG R01274.